iVnat (biosustain/iVnat): beta-Alanine metabolism
Organism: an organism or community that the file does not name
8 reactions and 30 genes.
The model file names no subsystems; reactions are grouped by the subsystem or pathway that their identifiers have in BiGG, VMH, KEGG or MetaCyc, so a group may be only a fragment of its pathway.

1. 3 Oxopropanoate NAD plus oxidoreductase decarboxylating CoA acetylating (rxn00501_c0), EC 1.2.1.18, 1.2.1.27
   CoA + 3_Oxopropanoate + NAD ⇌ NADH + CO2 + Acetyl_CoA  (cytosol_0)
   Genes: PN96_RS04860 or (PN96_RS21755 or PN96_RS19315 or PN96_RS16020)

2. N-Acetyl-beta-alanine amidohydrolase (rxn00658_c0), EC 3.5.1.21
   H2O + N Acetyl beta alanine ⇌ beta_Alanine + Acetate  (cytosol_0)
   Genes: PN96_RS09480 or PN96_RS09480_CDS_1

3. L-Alanine:3-oxopropanoate aminotransferase (rxn00656_c0), EC 2.6.1.18
   3_Oxopropanoate + L_Alanine ⇌ beta_Alanine + Pyruvate  (cytosol_0)
   Genes: (PN96_RS08775 or PN96_RS16025) or PN96_RS23275_CDS_1

4. 3 aminopropanal NAD plus oxidoreductase (rxn00653_c0), EC 1.2.1.-, 1.2.1.19, 1.2.1.3
   NADH + beta_Alanine + 2 H plus ⇌ H2O + 3_Aminopropanal + NAD  (cytosol_0)
   Genes: PN96_RS19845 or PN96_RS15295_CDS_1 or PN96_RS08745_CDS_1 or PN96_RS05075_CDS_1 or PN96_RS08745 or PN96_RS15295 or PN96_RS05385 or PN96_RS14135_CDS_1 or PN96_RS19845_CDS_1 or PN96_RS05385_CDS_1

5. Pantoate beta alanine ligase AMP forming (rxn01791_c0), EC 6.3.2.1
   beta_Alanine + ATP + Pantoate → PPi + AMP + 2 H plus + PAN  (cytosol_0)
   Genes: PN96_RS01410 or PN96_RS01410_CDS_1

6. L aspartate 1 carboxy lyase beta alanine forming (rxn00346_c0), EC 4.1.1.11, 4.1.1.15
   H plus + L_Aspartate → CO2 + beta_Alanine  (cytosol_0)
   Genes: PN96_RS17085_CDS_1

7. 3-Hydroxypropionyl-CoA hydro-lyase (rxn02181_c0), EC 4.2.1.116, 4.2.1.17
   3 Hydroxypropanoyl CoA ⇌ H2O + Acrylyl_CoA  (cytosol_0)
   Genes: (PN96_RS19325_CDS_1 or PN96_RS21745_CDS_1 or PN96_RS13415 or PN96_RS02850) or (PN96_RS13245 or PN96_RS13245_CDS_1)

8. beta alanyl CoA ammonia lyase acryloyl CoA forming (rxn02182_c0), EC 4.3.1.6
   beta Alanyl CoA ⇌ NH3 + Acrylyl_CoA  (cytosol_0)
   Genes: PN96_RS15020_CDS_1 or PN96_RS15020